Pathway: Sulfur cycle - Cyclobacterium amurskyense
KEGG pathway camu01320
Organism: Cyclobacterium amurskyense (Prokaryotes > Bacteria > Bacteroidota > Cyclobacterium)
The steps and any description are KEGG's general ones. This genome's genes are matched to them by orthology.
Only part of this genome's gene assignments is listed here.
Class: Pathway map

## Assimilatory sulfate reduction, sulfate => H2S (module M00176, complete in this genome)
1. Sulfate => Adenylyl sulfate. ATP + Sulfate <=> Diphosphate + Adenylyl sulfate (R00529, EC 2.7.7.4). Catalysed by sulfate adenylyltransferase subunit 1: CA2015_4929.
2. Adenylyl sulfate => 3'-Phosphoadenylyl sulfate. ATP + Adenylyl sulfate <=> ADP + 3'-Phosphoadenylyl sulfate (R00509, EC 2.7.1.25). Catalysed by adenylylsulfate kinase: CA2015_4931.
3. 3'-Phosphoadenylyl sulfate => Sulfite. Thioredoxin + 3'-Phosphoadenylyl sulfate <=> Thioredoxin disulfide + Sulfite + Adenosine 3',5'-bisphosphate (R02021, EC 1.8.4.8). Catalysed by phosphoadenosine phosphosulfate reductase: CA2015_0949.
4. Sulfite => Hydrogen sulfide. Reaction R00858 or R00859.

## Modules complete in this genome
* Assimilatory sulfate reduction, sulfate => H2S (M00176)
